One subsystem of GCA_000024945.1 (dienerlab/2026_strain_course), a genome-scale metabolic model of an organism or community that the file does not name: 7 reactions and 3 genes.

1. pyruvate:NAD+ 2-oxidoreductase (CoA-acetylating), EC 1.2.1.104
   Pyruvate + NAD + CoA -> CO2 + NADH + Acetyl-CoA  (cytosol)
   Genes: CP001820_1_1440 or CP001820_1_956
   KEGG R00209; MetaNetX MNXR102425

2. glycine synthase, EC 1.8.1.4
   NAD + Glycine + Tetrahydrofolate -> CO2 + NH3 + NADH + 5-10-Methylenetetrahydrofolate  (cytosol)
   KEGG R01221; MetaNetX MNXR100330

3. Dihydrolipoamide:NAD+ oxidoreductase, EC 1.8.1.4
   NAD + Dihydrolipoamide <-> H+ + NADH + Lipoamide  (cytosol)
   Genes: CP001820_1_471
   KEGG R01698; MetaNetX MNXR100066

4. 2-oxoadipate dehydrogenase complex, EC 1.8.1.4
   H+ + NAD + CoA + 2-Oxoadipate -> CO2 + NADH + Glutaryl-CoA  (cytosol)
   Genes: CP001820_1_471
   KEGG R01933; MetaNetX MNXR94818

5. dihydrolipoylprotein:NAD+ oxidoreductase, EC 1.8.1.4
   NAD + Dihydrolipolprotein <-> H+ + NADH + Lipoylprotein  (cytosol)
   Genes: CP001820_1_471
   KEGG R03815; MetaNetX MNXR100069

6. 2-Oxoglutarate dehydrogenase complex, EC 1.8.1.4
   NAD + 2-Oxoglutarate + CoA -> CO2 + NADH + Succinyl-CoA  (cytosol)
   Genes: CP001820_1_471
   KEGG R08549; MetaNetX MNXR95655

7. enzyme N6-(dihydrolipoyl)lysine:NAD+ oxidoreductase, EC 1.8.1.4
   NAD + Dihydrolipoamide-E <-> H+ + NADH + Enzyme N6-(lipoyl)lysine  (cytosol)
   Genes: CP001820_1_471

Genes: CP001820_1_1440, CP001820_1_956, CP001820_1_471

Subsystem: 2-oxoglutarate decarboxylation to succinyl-CoA